HS (PaulineGHG/aucomana): 3,8-divinyl-chlorophyllide a biosynthesis I (aerobic, light-dependent)
Organism: an organism or community that the file does not name
5 reactions and 10 genes.

1. uroporphyrinogen decarboxylase
   uroporphyrinogen-III + 4 H+ -> coproporphyrinogen III + 4 CO2  (cytosol)
   Genes: EcHS_A4231

2. coproporphyrinogen III oxidase, aerobic
   2 H+ + coproporphyrinogen III + dioxygen -> protoporphyrinogen IX + 2 CO2 + 2 H2O  (cytosol)
   Genes: (EcHS_A4092) or (EcHS_A2573) or (EcHS_A3115)

3. HemY protein
   protoporphyrinogen IX + 3 dioxygen -> protoporphyrin IX + 3 hydrogen peroxide  (cytosol)
   Genes: (EcHS_A4073) or (EcHS_A4022)

4. Mg-protoporphyrin IX magnesium-lyase
   ATP + protoporphyrin IX + Mg2+ + H2O -> 3 H+ + Mg-protoporphyrin + phosphate + ADP  (cytosol)
   Genes: (EcHS_A3983) or (EcHS_A2419) or (EcHS_A1418)

5. S-adenosyl-L-methionine:magnesium-protoporphyrin-IX
   S-adenosyl-L-methionine + Mg-protoporphyrin -> S-adenosyl-L-homocysteine + magnesium-protoporphyrin IX 13-monomethyl ester  (cytosol)
   Genes: EcHS_A1028